Serinicoccus-marinus (paromita98/RECONSTRUCTION-OF-GENOME-SCALE-METABOLIC-MODEL): cyanide degradation
Organism: Serinicoccus marinus
3 reactions.

1. Cysteine hydrogen-sulfide-lyase (adding HCN), EC 4.4.1.9
   HCN + Cysteine <=> H+ + H2S + L-3-Cyanoalanine  (cytosol)

2. L-cysteine hydrogen-sulfide-lyase (adding HCN), EC 4.4.1.9
   L-Cysteine + HCN => H+ + H2S + L-3-Cyanoalanine  (cytosol)

3. Cysteine hydrogen-sulfide-lyase (adding HCN), EC 4.4.1.9
   HCN + D-Cysteine => H+ + H2S + L-3-Cyanoalanine  (cytosol)